One subsystem of bin14.fa_assembly.RAST.mdl (vicru93/Community-scale-metabolic-modelling-in-AD), a genome-scale metabolic model of an organism or community that the file does not name: 5 reactions and 4 genes.
The model file names no subsystems; reactions are grouped by the subsystem or pathway that their identifiers have in BiGG, VMH, KEGG or MetaCyc, so a group may be only a fragment of its pathway.

1. 3-oxo-glutaryl-[acp] methyl ester synthase
   Malonyl-acyl-carrierprotein- + Malonyl-acp-methyl-ester <=> CO2 + ACP + 3-Ketoglutaryl-ACP-methyl-ester  (cytosol)
   Genes: bin14.fa_assembly.RAST.CDS.572 and bin14.fa_assembly.RAST.CDS.572_mRNA

2. 3-oxo-glutaryl-[acp] methyl ester reductase, EC 1.1.1.100
   NADPH + H+ + 3-Ketoglutaryl-ACP-methyl-ester <=> NADP + 3-Hydroxyglutaryl-ACP-methyl-ester  (cytosol)
   Genes: bin14.fa_assembly.RAST.CDS.374
   MetaNetX MNXR113491

3. RXN-11477, EC 4.2.1.59
   3-Hydroxyglutaryl-ACP-methyl-ester => H2O + Enoylglutaryl-ACP-methyl-esters  (cytosol)
   Genes: bin14.fa_assembly.RAST.CDS.911
   MetaNetX MNXR102159

4. 3-oxo-pimeloyl-[acp] methyl ester reductase, EC 1.1.1.100
   NADPH + H+ + 3-Ketopimeloyl-ACP-methyl-esters <=> NADP + 3-hydroxypimeloyl-ACP-methyl-esters  (cytosol)
   Genes: bin14.fa_assembly.RAST.CDS.374
   MetaNetX MNXR113493

5. RXN-11481, EC 4.2.1.59
   3-hydroxypimeloyl-ACP-methyl-esters => H2O + Enoylpimeloyl-ACP-methyl-esters  (cytosol)
   Genes: bin14.fa_assembly.RAST.CDS.911
   MetaNetX MNXR102206

Subsystem: biotin biosynthesis I